Fatty acid synthesis in Bacillus subtilis subsp. subtilis str. 168
Subsystem of ah1_transposed_filled_constrained (YahyaFarooqi/AntiGEM), a genome-scale metabolic model of Bacillus subtilis subsp. subtilis str. 168. It holds 7 reactions and 9 genes.
The model file names no subsystems; reactions are grouped by the subsystem or pathway that their identifiers have in BiGG, VMH, KEGG or MetaCyc, so a group may be only a fragment of its pathway.

1. B-ketoacyl synthetase (Iso-C14:0), EC 2.3.1.41
   14 H+ + Isobutyryl-CoA + 5 Malonyl CoA + 10 NADPH => 5 CO2 + 6 CoA + Fatty acid (Iso-C14:0) + 4 H2O + 10 NADP+  (cytosol)
   Genes: (fabD and fabF and fabG and fabHA and fabI and ycsD) or (fabD and fabF and fabG and fabHB and fabL and fabZ)
   MetaNetX MNXR100907

2. B-ketoacyl synthetase (octadecanoate), EC 2.3.1.41
   Acetyl-CoA + 23 H+ + 8 Malonyl CoA + 16 NADPH => 8 CO2 + 9 CoA + 7 H2O + 16 NADP+ + Octadecanoate (n-C18:0)  (cytosol)
   Genes: (fabD and fabF and fabG and fabHA and fabI and ycsD) or (fabD and fabF and fabG and fabHB and fabL and fabZ)
   MetaNetX MNXR100911

3. B-ketoacyl synthetase (Iso-C15:0), EC 2.3.1.41
   14 H+ + Isovaleryl-CoA + 5 Malonyl CoA + 10 NADPH => 5 CO2 + 6 CoA + Fatty acid (Iso-C15:0) + 4 H2O + 10 NADP+  (cytosol)
   Genes: (fabD and fabF and fabG and fabHB and fabL and fabZ) or (fabD and fabF and fabG and fabHA and fabI and ycsD)
   MetaNetX MNXR100919

4. B-ketoacyl synthetase (Anteiso-C15:0), EC 2.3.1.41
   2-Methylbutanoyl-CoA + 14 H+ + 5 Malonyl CoA + 10 NADPH => 5 CO2 + 6 CoA + Fatty acid (Anteiso-C15:0) + 4 H2O + 10 NADP+  (cytosol)
   Genes: (fabD and fabF and fabG and fabHA and fabI and ycsD) or (fabD and fabF and fabG and fabHB and fabL and fabZ)
   MetaNetX MNXR100920

5. B-ketoacyl synthetase (Iso-C16:0), EC 2.3.1.41
   17 H+ + Isobutyryl-CoA + 6 Malonyl CoA + 12 NADPH => 6 CO2 + 7 CoA + Fatty acid (iso-C16:0) + 5 H2O + 12 NADP+  (cytosol)
   Genes: (fabD and fabF and fabG and fabHA and fabI and ycsD) or (fabD and fabF and fabG and fabHB and fabL and fabZ)
   MetaNetX MNXR100922

6. B-ketoacyl synthetase (Iso-C17:0), EC 2.3.1.41
   17 H+ + Isovaleryl-CoA + 6 Malonyl CoA + 12 NADPH => 6 CO2 + 7 CoA + Fatty acid (Iso-C17:0) + 5 H2O + 12 NADP+  (cytosol)
   Genes: (fabD and fabF and fabG and fabHA and fabI and ycsD) or (fabD and fabF and fabG and fabHB and fabL and fabZ)
   MetaNetX MNXR100909

7. B-ketoacyl synthetase (Anteiso-C17:0), EC 2.3.1.41
   2-Methylbutanoyl-CoA + 17 H+ + 6 Malonyl CoA + 12 NADPH => 6 CO2 + 7 CoA + Fatty acid (Anteiso-C17:0) + 5 H2O + 12 NADP+  (cytosol)
   Genes: (fabD and fabF and fabG and fabI and ycsD) or (fabD and fabF and fabG and fabHB and fabL and fabZ)
   MetaNetX MNXR100910

Genes: fabD, fabF, fabG, fabHA, fabI, ycsD, fabHB, fabL, fabZ